Cardiolipin Biosynthesis CL(8:0/19:0/19:0/i-24:0) (SMP0245235)

Organism: Homo sapiens
Category: Metabolite Pathway / Metabolic

Description:
Cardiolipin (CL) is an important component of the inner mitochondrial membrane where it constitutes about 20% of the total lipid composition. It is essential for the optimal function of numerous enzymes that are involved in mitochondrial energy metabolism (Wikipedia). Cardiolipin biosynthesis occurs mainly in the mitochondria, but there also exists an alternative synthesis route for CDP-diacylglycerol that takes place in the endoplasmic reticulum. This second route may supplement this pathway. All membrane-localized enzymes are coloured dark green in the image. First, dihydroxyacetone phosphate (or glycerone phosphate) from glycolysis is used by the cytosolic enzyme glycerol-3-phosphate dehydrogenase [NAD(+)] to synthesize sn-glycerol 3-phosphate. Second, the mitochondrial outer membrane enzyme glycerol-3-phosphate acyltransferase esterifies an acyl-group to the sn-1 position of sn-glycerol 3-phosphate to form 1-acyl-sn-glycerol 3-phosphate (lysophosphatidic acid or LPA). Third, the enzyme 1-acyl-sn-glycerol-3-phosphate acyltransferase converts LPA into phosphatidic acid (PA or 1,2-diacyl-sn-glycerol 3-phosphate) by esterifying an acyl-group to the sn-2 position of the glycerol backbone. PA is then transferred to the inner mitochondrial membrane to continue cardiolipin synthesis. Fourth, magnesium-dependent phosphatidate cytidylyltransferase catalyzes the conversion of PA into CDP-diacylglycerol. Fifth, CDP-diacylglycerol--glycerol-3-phosphate 3-phosphatidyltransferase synthesizes phosphatidylglycerophosphate (PGP). Sixth, phosphatidylglycerophosphatase and protein-tyrosine phosphatase dephosphorylates PGP to form phosphatidylglycerol (PG). Last, cardiolipin synthase catalyzes the synthesis of cardiolipin by transferring a phosphatidyl group from a second CDP-diacylglycerol to PG. It requires a divalent metal cation cofactor.

Reactions among these elements:
1. Dihydroxyacetone phosphate + NADH => Glycerol 3-phosphate + NAD; enzyme: Glycerol-3-phosphate dehydrogenase [NAD(+)], cytoplasmic (GPD1)
2. Octanoyl-CoA + Glycerol 3-phosphate => Coenzyme A + LysoPA(8:0/0:0); enzyme: Glycerol-3-phosphate acyltransferase (GPAM)
3. LysoPA(8:0/0:0) + Nonadecanoyl-CoA => Coenzyme A + PA(8:0/19:0); enzyme: 1-Acyl-sn-glycerol-3-phosphate acyltransferase epsilon

Proteins:
Glycerol-3-phosphate dehydrogenase [NAD(+)], cytoplasmic (GPD1, P21695); 1-Acyl-sn-glycerol-3-phosphate acyltransferase epsilon (AGPAT5, Q9NUQ2); Phosphatidate cytidylyltransferase 2 (CDS2, O95674); CDP-diacylglycerol--glycerol-3-phosphate 3-phosphatidyltransferase, mitochondrial (PGS1, Q32NB8); Phosphatidylglycerophosphatase and protein-tyrosine phosphatase 1 (PTPMT1, Q8WUK0); Cardiolipin synthase (CRLS1, Q9UJA2); Glycerol-3-phosphate acyltransferase

Genes in the diagram:
GPAM

Metabolites:
Coenzyme A; Cytidine monophosphate; Cytidine triphosphate; Dihydroxyacetone phosphate; Glycerol 3-phosphate; Hydrogen Ion; LysoPA(8:0/0:0); NAD; NADH; Nonadecanoyl-CoA; Octanoyl-CoA; PA(8:0/19:0); PG(16:0/16:0); Phosphate; Pyrophosphate; Water

References:
PMID 16678169, PMID 21173190, PMID 22409430, PMID 16460752, PMID 24549054, PMID 7772607, PMID 14702039, PMID 17974005